2015_09_22 (marichards/methanococcus): Menaquinone and Phylloquinone Biosynthesis
Organism: an organism or community that the file does not name
7 reactions.

reaction | equation | compartment | EC | gene rule | PMID
rxn02832[c0]: O-succinylbenzoate-CoA synthase | H2O + Succinylbenzoate <=> SHCHC | cytosol | 4.2.1.-, 4.2.1.113 | - | -
rxn02831[c0]: O-Succinylbenzoate:CoA ligase (AMP-forming) | H+ + CoA + ATP + Succinylbenzoate <=> PPi + AMP + Succinylbenzoyl-CoA | cytosol | 6.2.1.26 | - | -
rxn05024[c0]: rxn05024 | H+ + Succinylbenzoyl-CoA => H2O + 1,4-Dihydroxy-2-naphthoyl-CoA | cytosol | 4.1.3.36 | - | -
rxn01258[c0]: Chorismate hydroxymutase | Chorismate <=> Isochorismate | cytosol | 5.4.4.2, 5.4.99.6 | - | -
rxn11702[c0]: 2-succinyl-5-enolpyruvyl-6-hydroxy-3-cyclohexene-1-carboxylate | H+ + 2-Oxoglutarate + Isochorismate => CO2 + 2-Succinyl-5-enolpyruvyl-6-hydroxy-3-cyclohexene-1-carboxylate | cytosol | 2.2.1.9 | - | -
rxn11703[c0]: 2-succinyl-6-hydroxy-2,4-cyclohexadiene-1-carboxylate synthase | 2-Succinyl-5-enolpyruvyl-6-hydroxy-3-cyclohexene-1-carboxylate => Pyruvate + SHCHC | cytosol | 4.2.99.20 | - | -
rxn02898[c0]: O-Succinylbenzoyl-CoA 1,4-dihydroxy-2-naphthoate-lyase | CoA + 1-4-Dihydroxy-2-naphthoate => Succinylbenzoyl-CoA | cytosol | 4.1.3.36 | - | -